One subsystem of Model Exported from COBRA Toolbox (emilpaulitz/PCM), a genome-scale metabolic model of an organism or community that the file does not name: 5 reactions and 18 genes.

- D-Mannose 1-phosphate + GDP-L-galactose => beta-L-Galactose 1-phosphate + GDP-mannose in the chloroplast. GDP-beta-L-galactose:hexose 1-phosphate guanylyltransferase (EC 2.7.7.69), encoded by Potri.001G355600 or Potri.011G087200 or Potri.017G126100. Evidence and GPR from Uniprot or BRENDA
- H2O, water + beta-L-Galactose 1-phosphate => Orthophosphate + 2 H+, proton + L-Galactose in the chloroplast. beta-L-galactose-1-phosphate phosphohydrolase (EC 3.1.3.93), encoded by LOC110929164. Imported from aragem model, gpr from Uniprot
- Adenosine 5-triphosphate + H+, proton + D-Glucuronate => Adenosine 5-diphosphate + D-Glucuronate 1-phosphate in the chloroplast. ATP:D-glucuronate 1-phosphotransferase (EC 2.7.1.43), encoded by Potri.001G343400. Evidence and GPR from Uniprot or BRENDA
- H2O, water + 2 NAD+ + UDP-Glucose => 2 NADH + UDP-glucuronate in the chloroplast. UDP-glucose:NAD+ 6-oxidoreductase (EC 1.1.1.22), encoded by Potri.008G094300 or Potri.010G159800 or Potri.017G092000 or Potri.004G118600. Evidence and GPR from Uniprot or BRENDA
- UDP-glucuronate <=> UDP-D-galacturonate in the chloroplast. UDP-glucuronate 4-epimerase (EC 5.1.3.6), encoded by Potri.006G178500 or Potri.002G116800 or Potri.002G146500 or Potri.001G320000 or Potri.014G068400 or Potri.003G114600 or Potri.018G100400 or Potri.012G128200 or Potri.017G059100. Evidence and GPR from Uniprot or BRENDA

Genes: LOC110929164, Potri.006G178500, Potri.002G116800, Potri.002G146500, Potri.001G320000, Potri.014G068400, Potri.003G114600, Potri.018G100400, Potri.012G128200, Potri.017G059100, Potri.001G355600, Potri.011G087200, Potri.017G126100, Potri.001G343400, Potri.008G094300, Potri.010G159800, Potri.017G092000, Potri.004G118600

Subsystem: Ascorbate and aldarate metabolism